Valine, leucine and isoleucine degradation in Lactobacillus taiwanensis
Subsystem of Lactobacillus taiwanensis strain 107u (Tjmoutinho/Lactobacillus), a genome-scale metabolic model of Lactobacillus taiwanensis. It holds 3 reactions and 1 gene.
The model file names no subsystems; reactions are grouped by the subsystem or pathway that their identifiers have in BiGG, VMH, KEGG or MetaCyc, so a group may be only a fragment of its pathway.

1. acetyl-CoA:propanoyl-CoA 2-C-acetyltransferase, EC 2.3.1.16, 2.3.1.9
   Acetyl-CoA + Propionyl-CoA <-> CoA + 2-Methylacetoacetyl-CoA  (cytosol)
   Genes: 508451_._21_._peg_._2034

2. L-Isoleucine:2-oxoglutarate aminotransferase, EC 2.6.1.42
   2-Oxoglutarate + L-Isoleucine -> L-Glutamate + 3MOP  (cytosol)

3. L-leucine:NAD+ oxidoreductase(deaminating), EC 1.4.1.9
   H2O + NAD + L-Leucine -> NADH + NH3 + H+ + 4MOP  (cytosol)